Lactobacillus brevis ATCC 367 (princebaban11-AxcGod/Cognibiota_Insilico): Membrane Lipid Metabolism
Organism: Levilactobacillus brevis ATCC 367
17 reactions and 4 genes.
The model file names no subsystems; reactions are grouped by the subsystem or pathway that their identifiers have in BiGG, VMH, KEGG or MetaCyc, so a group may be only a fragment of its pathway.

- 2 Acetyl-CoA ⇌ Acetoacetyl-CoA + CoA in the cytosol. Acetyl Coenzyme A C-Acetyltransferase (EC 2.3.1.9), encoded by 387344.13.peg.2110 or 387344.13.peg.2110.
- Acetoacetyl-CoA + H+ + NADH ⇌ (S)-3-hydroxybutanoyl-CoA(4-) + NAD+ in the cytosol. 3-hydroxyacyl-CoA dehydrogenase (acetoacetyl-CoA) (EC 1.1.1.35), encoded by 387344.13.peg.575.
- Acetyl-CoA + Butanoyl-CoA ⇌ 3-oxy-hexanoyl CoA (n-C6:0 CoA) + CoA in the cytosol. Acetyl-CoA C-acyltransferase (butanoyl-CoA) (r) (EC 2.3.1.16, 2.3.1.9), encoded by 387344.13.peg.2110 or 387344.13.peg.2110.
- 3-oxy-hexanoyl CoA (n-C6:0 CoA) + H+ + NADH ⇌ 3S-hydroxy-hexanoyl-CoA (n-C6:0 CoA) + NAD+ in the cytosol. 3-hydroxyacyl-CoA dehydrogenase (3-oxohexanoyl-CoA) (EC 1.1.1.211, 1.1.1.35), encoded by 387344.13.peg.575.
- Acetyl-CoA + Hexanoyl-CoA (n-C6:0CoA) ⇌ 3-Oxy-Octanoyl-CoA (n-C8:0 CoA) + CoA in the cytosol. Acetyl-CoA C-acyltransferase (hexanoyl-CoA) (r) (EC 2.3.1.9), encoded by 387344.13.peg.2110.
- 3-Oxy-Octanoyl-CoA (n-C8:0 CoA) + H+ + NADH ⇌ 3S-Hydroxy-Octanoyl-CoA (n-C8:0 CoA) + NAD+ in the cytosol. 3-hydroxyacyl-CoA dehydrogenase (3-oxooctanoyl-CoA) (EC 1.1.1.211, 1.1.1.35), encoded by 387344.13.peg.575.
- Acetyl-CoA + Octanoyl-CoA (n-C8:0CoA) ⇌ 3-oxodecanoyl-CoA (n-C10:0 CoA) + CoA in the cytosol. Acetyl-CoA C-acyltransferase (octanoyl-CoA) (r) (EC 2.3.1.16, 2.3.1.9), encoded by 387344.13.peg.2110.
- 3-oxodecanoyl-CoA (n-C10:0 CoA) + H+ + NADH ⇌ 3-Hydroxy-Decanoyl Coenzyme A (N-C10:0 Coenzyme A) + NAD+ in the cytosol. 3-hydroxyacyl-CoA dehydrogenase (3-oxodecanoyl-CoA) (EC 1.1.1.211, 1.1.1.35), encoded by 387344.13.peg.575.
- Acetyl-CoA + Decanoyl-CoA (n-C10:0CoA) ⇌ 3-oxododecanoyl-CoA + CoA in the cytosol. Acetyl-CoA C-acyltransferase (decanoyl-CoA) (r) (EC 2.3.1.9), encoded by 387344.13.peg.2110.
- 3-oxododecanoyl-CoA + H+ + NADH ⇌ 3-Hydroxy-Lauroyl Coenzyme A + NAD+ in the cytosol. 3-hydroxyacyl-CoA dehydrogenase (3-oxododecanoyl-CoA) (EC 1.1.1.211, 1.1.1.35), encoded by 387344.13.peg.575.
- Acetyl-CoA + Dodecanoyl-CoA (n-C12:0CoA) ⇌ 3-oxotetradecanoyl-CoA + CoA in the cytosol. Acetyl-CoA C-acyltransferase (dodecanoyl-CoA) (r) (EC 2.3.1.16, 2.3.1.9), encoded by 387344.13.peg.2110.
- 3-oxotetradecanoyl-CoA + H+ + NADH ⇌ (S)-3-hydroxytetradecanoyl-CoA + NAD+ in the cytosol. 3-hydroxyacyl-CoA dehydrogenase (3-oxotetradecanoyl-CoA) (EC 1.1.1.211, 1.1.1.35), encoded by 387344.13.peg.575.
- Acetyl-CoA + Tetradecanoyl-CoA (n-C14:0CoA) ⇌ 3-oxopalmitoyl-CoA(4-) + CoA in the cytosol. Acetyl-CoA C-acyltransferase (tetradecanoyl-CoA) (r) (EC 2.3.1.155, 2.3.1.16, 2.3.1.9), encoded by 387344.13.peg.2110.
- 3-oxopalmitoyl-CoA(4-) + H+ + NADH ⇌ 3-hydroxyhexadecanoyl-CoA + NAD+ in the cytosol. 3-hydroxyacyl-CoA dehydrogenase (3-oxohexadecanoyl-CoA) (EC 1.1.1.211, 1.1.1.35), encoded by 387344.13.peg.575.
- Acetyl-CoA + Acyl carrier protein ⇌ Acetyl-ACP + CoA in the cytosol. Acetyl Coenzyme A Acp Transacylase (EC 2.3.1.-, 2.3.1.179, 2.3.1.180), encoded by 387344.13.peg.907.
- Acetyl-ACP + H+ + Malonyl-[acyl-carrier protein] → Acyl carrier protein + Acetoacetyl-ACP + CO2 in the cytosol. Beta-ketoacyl-ACP synthase (EC 2.3.1.-, 2.3.1.179, 2.3.1.180), encoded by 387344.13.peg.907.
- Acyl carrier protein + Malonyl-CoA ⇌ CoA + Malonyl-[acyl-carrier protein] in the cytosol. Malonyl Coenzyme A-Acp Transacylase (EC 2.3.1.-, 2.3.1.0, 2.3.1.39), encoded by 387344.13.peg.905.